De Novo Triacylglycerol Biosynthesis TG(24:1(15Z)/24:0/20:4(8Z,11Z,14Z,17Z)) (SMP0023864, PW024739)

Organism: Homo sapiens
Category: Metabolic

Description
A triglyceride (TG, triacylglycerol, TAG, or triacylglyceride) is an ester derived from glycerol and three fatty acids. Triglycerides are the main constituents of body fat in humans and other animals, as well as vegetable fat. They are also present in the blood to enable the bidirectional transference of adipose fat and blood glucose from the liver, and are a major component of human skin oils. (Wikipedia) De novo biosynthesis of triglycerides is also known as the phosphatidic acid pathway, and it is mainly associated with the liver and adipose tissue. All membrane-localized enzymes are coloured dark green in the image. First, dihydroxyacetone phosphate (or glycerone phosphate) from glycolysis is used by the cytosolic enzyme glycerol-3-phosphate dehydrogenase [NAD(+)] to synthesize sn-glycerol 3-phosphate. Second, the mitochondrial outer membrane enzyme glycerol-3-phosphate acyltransferase esterifies an acyl-group to the sn-1 position of sn-glycerol 3-phosphate to form 1-acyl-sn-glycerol 3-phosphate (lysophosphatidic acid or LPA). The next three steps are localized to the endoplasmic reticulum membrane. The enzyme 1-acyl-sn-glycerol-3-phosphate acyltransferase converts LPA into phosphatidic acid (1,2-diacyl-sn-glycerol 3-phosphate) by esterifying an acyl-group to the sn-2 position of the glycerol backbone. Next, magnesium-dependent phosphatidate phosphatase catalyzes the conversion of phosphatidic acid into diacylglycerol. Last, the enzyme diacylglycerol O-acyltransferase synthesizes triacylglycerol from diacylglycerol and a fatty acyl-CoA.

Steps
1. NADH + Dihydroxyacetone phosphate + Hydrogen Ion => NAD + Glycerol 3-phosphate; enzyme: Glycerol-3-phosphate dehydrogenase [NAD(+)], cytoplasmic (GPD1)
2. Nervonoyl-CoA + Glycerol 3-phosphate => Coenzyme A + LPA(24:1(15Z)/0:0); enzyme: Glycerol-3-phosphate acyltransferase 1, mitochondrial (GPAM)
3. Tetracosanoyl-CoA + LPA(24:1(15Z)/0:0) => Coenzyme A + PA(24:1(15Z)/24:0); enzyme: 1-acyl-sn-glycerol-3-phosphate acyltransferase alpha (AGPAT1)
4. PA(24:1(15Z)/24:0) + Water => DG(24:1(15Z)/24:0/0:0) + Phosphate; enzyme: Phosphatidate phosphatase LPIN1 (LPIN1)
5. DG(24:1(15Z)/24:0/0:0) + Eicosatetraenoyl-CoA => Coenzyme A + TG(24:1(15Z)/24:0/20:4(8Z,11Z,14Z,17Z)); enzyme: Diacylglycerol O-acyltransferase 1 (DGAT1)

Linked pathways
Glycolysis via Dihydroxyacetone phosphate

Proteins
Glycerol-3-phosphate acyltransferase 1, mitochondrial (GPAM, Q9HCL2); Glycerol-3-phosphate dehydrogenase [NAD(+)], cytoplasmic (GPD1, P21695); 1-acyl-sn-glycerol-3-phosphate acyltransferase alpha (AGPAT1, Q99943); Diacylglycerol O-acyltransferase 1 (DGAT1, O75907); Phosphatidate phosphatase LPIN1 (LPIN1, Q14693)

Metabolites
Coenzyme A; DG(24:1(15Z)/24:0/0:0); Dihydroxyacetone phosphate; Eicosatetraenoyl-CoA; Glycerol 3-phosphate; Hydrogen Ion; LPA(24:1(15Z)/0:0); NAD; NADH; Nervonoyl-CoA; PA(24:1(15Z)/24:0); Phosphate; TG(24:1(15Z)/24:0/20:4(8Z,11Z,14Z,17Z)); Tetracosanoyl-CoA; Water

References
PMID 18238778, PMID 21873652, PMID 16214399, PMID 8944226, PMID 24549054, PMID 7772607, PMID 14702039, PMID 17974005